One subsystem of Path2Models BMID000000141590, a genome-scale metabolic model of Bacillus anthracis str. 'Ames Ancestor': 4 reactions and 4 genes.
The model assigns no subsystems; reactions are grouped by the KEGG pathway of their KEGG reaction, so a group may be only a fragment of its pathway. Arrows are two-way because the pipeline did not curate directions.

- H(+) + dTDP-4-dehydro-6-deoxy-L-mannose(2-) + NADPH ⇌ NADP(+) + dTDP-6-deoxy-beta-L-mannose in the intracellular. dTDP-6-deoxy-L-talose:NADP+ 4-oxidoreductase (EC 1.1.1.133, 1.1.1.134), encoded by rfbD.
- dTDP-4-dehydro-6-deoxy-L-mannose(2-) ⇌ dTDP-4-dehydro-6-deoxy-alpha-D-glucose in the intracellular. dTDP-4-dehydro-6-deoxy-D-glucose 3,5-epimerase (EC 5.1.3.13), encoded by rfbC.
- H2O + dTDP-4-dehydro-6-deoxy-alpha-D-glucose ⇌ dTDP-alpha-D-glucose in the intracellular. dTDPglucose 4,6-hydro-lyase (EC 4.2.1.46), encoded by rfbB.
- H(+) + diphosphate(3-) + dTDP-alpha-D-glucose ⇌ H(+) + dTTP(3-) + alpha-D-glucose 1-phosphate(2-) in the intracellular. dTTP:alpha-D-glucose-1-phosphate thymidylyltransferase (EC 2.7.7.24, 2.7.7.33), encoded by GBAA_RS06310.

Genes: rfbD, rfbC, rfbB, GBAA_RS06310

Subsystem: Polyketide sugar unit biosynthesis